iML1515_TRBA (SchubertP/DeleteriousGenes): Reactions with no subsystem (part 21 of 92)
Organism: Escherichia coli str. K-12 substr. MG1655
7191 reactions and 153 genes.

reaction | equation | compartment | EC | gene rule | PMID
transformed Gibbs energy of reaction for 3HPPtex | ∆rG' for R_3HPPtex + ∆rG' reverse coupling for R_3HPPtex ⇌ ∆rG' forward coupling for R_3HPPtex | cytosol | - | - | -
forward use variable for 3HPPtex | 1000 flux forward coupling for R_3HPPtex → 1000 ∆rG' forward coupling for R_3HPPtex + simultaneous use for R_3HPPtex | cytosol | - | - | -
forward use variable for APG3PAT181 | 1000 flux forward coupling for R_APG3PAT181 → 1000 ∆rG' forward coupling for R_APG3PAT181 | cytosol | - | - | -
transformed Gibbs energy of reaction for APG3PAT181 | ∆rG' for R_APG3PAT181 ⇌ ∆rG' forward coupling for R_APG3PAT181 | cytosol | - | - | -
forward use variable for APH140 | 1000 flux forward coupling for R_APH140 → 1000 ∆rG' forward coupling for R_APH140 | cytosol | - | - | -
transformed Gibbs energy of reaction for APH140 | ∆rG' for R_APH140 ⇌ ∆rG' forward coupling for R_APH140 | cytosol | - | - | -
forward use variable for APH160 | 1000 flux forward coupling for R_APH160 → 1000 ∆rG' forward coupling for R_APH160 | cytosol | - | - | -
transformed Gibbs energy of reaction for APH160 | ∆rG' for R_APH160 ⇌ ∆rG' forward coupling for R_APH160 | cytosol | - | - | -
reverse use variable for RFAMPtex | 1000 flux reverse coupling for R_RFAMPtex → 1000 ∆rG' reverse coupling for R_RFAMPtex + simultaneous use for R_RFAMPtex | cytosol | - | - | -
transformed Gibbs energy of reaction for RFAMPtex | ∆rG' for R_RFAMPtex + ∆rG' reverse coupling for R_RFAMPtex ⇌ ∆rG' forward coupling for R_RFAMPtex | cytosol | - | - | -
forward use variable for RFAMPtex | 1000 flux forward coupling for R_RFAMPtex → 1000 ∆rG' forward coupling for R_RFAMPtex + simultaneous use for R_RFAMPtex | cytosol | - | - | -
reverse use variable for MINCYCtex | 1000 flux reverse coupling for R_MINCYCtex → 1000 ∆rG' reverse coupling for R_MINCYCtex + simultaneous use for R_MINCYCtex | cytosol | - | - | -
transformed Gibbs energy of reaction for MINCYCtex | ∆rG' for R_MINCYCtex + ∆rG' reverse coupling for R_MINCYCtex ⇌ ∆rG' forward coupling for R_MINCYCtex | cytosol | - | - | -
forward use variable for MINCYCtex | 1000 flux forward coupling for R_MINCYCtex → 1000 ∆rG' forward coupling for R_MINCYCtex + simultaneous use for R_MINCYCtex | cytosol | - | - | -
forward use variable for MINCYCtpp | 1000 flux forward coupling for R_MINCYCtpp → 1000 ∆rG' forward coupling for R_MINCYCtpp | cytosol | - | - | -
transformed Gibbs energy of reaction for MINCYCtpp | ∆rG' for R_MINCYCtpp ⇌ ∆rG' forward coupling for R_MINCYCtpp | cytosol | - | - | -
reverse use variable for MEOHtrpp | 1000 flux reverse coupling for R_MEOHtrpp → 1000 ∆rG' reverse coupling for R_MEOHtrpp + simultaneous use for R_MEOHtrpp | cytosol | - | - | -
transformed Gibbs energy of reaction for MEOHtrpp | ∆rG' for R_MEOHtrpp + ∆rG' reverse coupling for R_MEOHtrpp ⇌ ∆rG' forward coupling for R_MEOHtrpp | cytosol | - | - | -
forward use variable for MEOHtrpp | 1000 flux forward coupling for R_MEOHtrpp → 1000 ∆rG' forward coupling for R_MEOHtrpp + simultaneous use for R_MEOHtrpp | cytosol | - | - | -
reverse use variable for DOXRBCNtex | 1000 flux reverse coupling for R_DOXRBCNtex → 1000 ∆rG' reverse coupling for R_DOXRBCNtex + simultaneous use for R_DOXRBCNtex | cytosol | - | - | -
transformed Gibbs energy of reaction for DOXRBCNtex | ∆rG' for R_DOXRBCNtex + ∆rG' reverse coupling for R_DOXRBCNtex ⇌ ∆rG' forward coupling for R_DOXRBCNtex | cytosol | - | - | -
forward use variable for DOXRBCNtex | 1000 flux forward coupling for R_DOXRBCNtex → 1000 ∆rG' forward coupling for R_DOXRBCNtex + simultaneous use for R_DOXRBCNtex | cytosol | - | - | -
forward use variable for DOXRBCNtpp | 1000 flux forward coupling for R_DOXRBCNtpp → 1000 ∆rG' forward coupling for R_DOXRBCNtpp | cytosol | - | - | -
transformed Gibbs energy of reaction for DOXRBCNtpp | ∆rG' for R_DOXRBCNtpp ⇌ ∆rG' forward coupling for R_DOXRBCNtpp | cytosol | - | - | -
forward use variable for CCGS | 1000 flux forward coupling for R_CCGS → 1000 ∆rG' forward coupling for R_CCGS | cytosol | - | - | -
transformed Gibbs energy of reaction for CCGS | ∆rG' for R_CCGS ⇌ ∆rG' forward coupling for R_CCGS | cytosol | - | - | -
reverse use variable for ETOHtrpp | 1000 flux reverse coupling for R_ETOHtrpp → 1000 ∆rG' reverse coupling for R_ETOHtrpp + simultaneous use for R_ETOHtrpp | cytosol | - | - | -
transformed Gibbs energy of reaction for ETOHtrpp | ∆rG' for R_ETOHtrpp + ∆rG' reverse coupling for R_ETOHtrpp ⇌ ∆rG' forward coupling for R_ETOHtrpp | cytosol | - | - | -
forward use variable for ETOHtrpp | 1000 flux forward coupling for R_ETOHtrpp → 1000 ∆rG' forward coupling for R_ETOHtrpp + simultaneous use for R_ETOHtrpp | cytosol | - | - | -
forward use variable for APG3PAT160 | 1000 flux forward coupling for R_APG3PAT160 → 1000 ∆rG' forward coupling for R_APG3PAT160 | cytosol | - | - | -
transformed Gibbs energy of reaction for APG3PAT160 | ∆rG' for R_APG3PAT160 ⇌ ∆rG' forward coupling for R_APG3PAT160 | cytosol | - | - | -
forward use variable for APG3PAT161 | 1000 flux forward coupling for R_APG3PAT161 → 1000 ∆rG' forward coupling for R_APG3PAT161 | cytosol | - | - | -
transformed Gibbs energy of reaction for APG3PAT161 | ∆rG' for R_APG3PAT161 ⇌ ∆rG' forward coupling for R_APG3PAT161 | cytosol | - | - | -
reverse use variable for MEOHtex | 1000 flux reverse coupling for R_MEOHtex → 1000 ∆rG' reverse coupling for R_MEOHtex + simultaneous use for R_MEOHtex | cytosol | - | - | -
transformed Gibbs energy of reaction for MEOHtex | ∆rG' for R_MEOHtex + ∆rG' reverse coupling for R_MEOHtex ⇌ ∆rG' forward coupling for R_MEOHtex | cytosol | - | - | -
forward use variable for MEOHtex | 1000 flux forward coupling for R_MEOHtex → 1000 ∆rG' forward coupling for R_MEOHtex + simultaneous use for R_MEOHtex | cytosol | - | - | -
forward use variable for APG3PAT180 | 1000 flux forward coupling for R_APG3PAT180 → 1000 ∆rG' forward coupling for R_APG3PAT180 | cytosol | - | - | -
transformed Gibbs energy of reaction for APG3PAT180 | ∆rG' for R_APG3PAT180 ⇌ ∆rG' forward coupling for R_APG3PAT180 | cytosol | - | - | -
forward use variable for CDGS | 1000 flux forward coupling for R_CDGS → 1000 ∆rG' forward coupling for R_CDGS | cytosol | - | - | -
forward use variable for 5MTRtpp | 1000 flux forward coupling for R_5MTRtpp → 1000 ∆rG' forward coupling for R_5MTRtpp | cytosol | - | - | -
transformed Gibbs energy of reaction for 5MTRtpp | ∆rG' for R_5MTRtpp ⇌ ∆rG' forward coupling for R_5MTRtpp | cytosol | - | - | -
reverse use variable for TTRCYCtex | 1000 flux reverse coupling for R_TTRCYCtex → 1000 ∆rG' reverse coupling for R_TTRCYCtex + simultaneous use for R_TTRCYCtex | cytosol | - | - | -
transformed Gibbs energy of reaction for TTRCYCtex | ∆rG' for R_TTRCYCtex + ∆rG' reverse coupling for R_TTRCYCtex ⇌ ∆rG' forward coupling for R_TTRCYCtex | cytosol | - | - | -
forward use variable for TTRCYCtex | 1000 flux forward coupling for R_TTRCYCtex → 1000 ∆rG' forward coupling for R_TTRCYCtex + simultaneous use for R_TTRCYCtex | cytosol | - | - | -
reverse use variable for DHNPTE | 1000 flux reverse coupling for R_DHNPTE → 1000 ∆rG' reverse coupling for R_DHNPTE + simultaneous use for R_DHNPTE | cytosol | - | - | -
transformed Gibbs energy of reaction for DHNPTE | ∆rG' for R_DHNPTE + ∆rG' reverse coupling for R_DHNPTE ⇌ ∆rG' forward coupling for R_DHNPTE | cytosol | - | - | -
forward use variable for DHNPTE | 1000 flux forward coupling for R_DHNPTE → 1000 ∆rG' forward coupling for R_DHNPTE + simultaneous use for R_DHNPTE | cytosol | - | - | -
forward use variable for DHMPTR | 1000 flux forward coupling for R_DHMPTR → 1000 ∆rG' forward coupling for R_DHMPTR | cytosol | - | - | -
transformed Gibbs energy of reaction for DHMPTR | ∆rG' for R_DHMPTR ⇌ ∆rG' forward coupling for R_DHMPTR | cytosol | - | - | -
forward use variable for NOVBCNtpp | 1000 flux forward coupling for R_NOVBCNtpp → 1000 ∆rG' forward coupling for R_NOVBCNtpp | cytosol | - | - | -
transformed Gibbs energy of reaction for NOVBCNtpp | ∆rG' for R_NOVBCNtpp ⇌ ∆rG' forward coupling for R_NOVBCNtpp | cytosol | - | - | -
forward use variable for TTRCYCtpp | 1000 flux forward coupling for R_TTRCYCtpp → 1000 ∆rG' forward coupling for R_TTRCYCtpp | cytosol | - | - | -
transformed Gibbs energy of reaction for TTRCYCtpp | ∆rG' for R_TTRCYCtpp ⇌ ∆rG' forward coupling for R_TTRCYCtpp | cytosol | - | - | -
reverse use variable for LALALGLUtex | 1000 flux reverse coupling for R_LALALGLUtex → 1000 ∆rG' reverse coupling for R_LALALGLUtex + simultaneous use for R_LALALGLUtex | cytosol | - | - | -
transformed Gibbs energy of reaction for LALALGLUtex | ∆rG' for R_LALALGLUtex + ∆rG' reverse coupling for R_LALALGLUtex ⇌ ∆rG' forward coupling for R_LALALGLUtex | cytosol | - | - | -
forward use variable for LALALGLUtex | 1000 flux forward coupling for R_LALALGLUtex → 1000 ∆rG' forward coupling for R_LALALGLUtex + simultaneous use for R_LALALGLUtex | cytosol | - | - | -
forward use variable for CBMD | 1000 flux forward coupling for R_CBMD → 1000 ∆rG' forward coupling for R_CBMD | cytosol | - | - | -
transformed Gibbs energy of reaction for CBMD | ∆rG' for R_CBMD ⇌ ∆rG' forward coupling for R_CBMD | cytosol | - | - | -
forward use variable for LALADGLUtpp | 1000 flux forward coupling for R_LALADGLUtpp → 1000 ∆rG' forward coupling for R_LALADGLUtpp | cytosol | - | - | -
transformed Gibbs energy of reaction for LALADGLUtpp | ∆rG' for R_LALADGLUtpp ⇌ ∆rG' forward coupling for R_LALADGLUtpp | cytosol | - | - | -
reverse use variable for DHACOAH | 1000 flux reverse coupling for R_DHACOAH → 1000 ∆rG' reverse coupling for R_DHACOAH + simultaneous use for R_DHACOAH | cytosol | - | - | -
transformed Gibbs energy of reaction for DHACOAH | ∆rG' for R_DHACOAH + ∆rG' reverse coupling for R_DHACOAH ⇌ ∆rG' forward coupling for R_DHACOAH | cytosol | - | - | -
forward use variable for DHACOAH | 1000 flux forward coupling for R_DHACOAH → 1000 ∆rG' forward coupling for R_DHACOAH + simultaneous use for R_DHACOAH | cytosol | - | - | -
forward use variable for MSAR | 1000 flux forward coupling for R_MSAR → 1000 ∆rG' forward coupling for R_MSAR | cytosol | - | - | -
transformed Gibbs energy of reaction for MSAR | ∆rG' for R_MSAR ⇌ ∆rG' forward coupling for R_MSAR | cytosol | - | - | -
forward use variable for THFAT | 1000 flux forward coupling for R_THFAT → 1000 ∆rG' forward coupling for R_THFAT | cytosol | - | - | -
transformed Gibbs energy of reaction for THFAT | ∆rG' for R_THFAT ⇌ ∆rG' forward coupling for R_THFAT | cytosol | - | - | -
forward use variable for FOMETRi | 1000 flux forward coupling for R_FOMETRi → 1000 ∆rG' forward coupling for R_FOMETRi | cytosol | - | - | -
transformed Gibbs energy of reaction for FOMETRi | ∆rG' for R_FOMETRi ⇌ ∆rG' forward coupling for R_FOMETRi | cytosol | - | - | -
forward use variable for GDPTPDP | 1000 flux forward coupling for R_GDPTPDP → 1000 ∆rG' forward coupling for R_GDPTPDP | cytosol | - | - | -
transformed Gibbs energy of reaction for GDPTPDP | ∆rG' for R_GDPTPDP ⇌ ∆rG' forward coupling for R_GDPTPDP | cytosol | - | - | -
forward use variable for 3HPPtpp | 1000 flux forward coupling for R_3HPPtpp → 1000 ∆rG' forward coupling for R_3HPPtpp | cytosol | - | - | -
transformed Gibbs energy of reaction for 3HPPtpp | ∆rG' for R_3HPPtpp ⇌ ∆rG' forward coupling for R_3HPPtpp | cytosol | - | - | -
forward use variable for CPMPS | 1000 flux forward coupling for R_CPMPS → 1000 ∆rG' forward coupling for R_CPMPS | cytosol | - | - | -
transformed Gibbs energy of reaction for CPMPS | ∆rG' for R_CPMPS ⇌ ∆rG' forward coupling for R_CPMPS | cytosol | - | - | -
forward use variable for LIPATPT | 1000 flux forward coupling for R_LIPATPT → 1000 ∆rG' forward coupling for R_LIPATPT | cytosol | - | - | -
transformed Gibbs energy of reaction for LIPATPT | ∆rG' for R_LIPATPT ⇌ ∆rG' forward coupling for R_LIPATPT | cytosol | - | - | -
reverse use variable for ALDD19xr | 1000 flux reverse coupling for R_ALDD19xr → 1000 ∆rG' reverse coupling for R_ALDD19xr + simultaneous use for R_ALDD19xr | cytosol | - | - | -
transformed Gibbs energy of reaction for ALDD19xr | ∆rG' for R_ALDD19xr + ∆rG' reverse coupling for R_ALDD19xr ⇌ ∆rG' forward coupling for R_ALDD19xr | cytosol | - | - | -
forward use variable for ALDD19xr | 1000 flux forward coupling for R_ALDD19xr → 1000 ∆rG' forward coupling for R_ALDD19xr + simultaneous use for R_ALDD19xr | cytosol | - | - | -
forward use variable for MMM | 1000 flux forward coupling for R_MMM → 1000 ∆rG' forward coupling for R_MMM | cytosol | - | - | -
transformed Gibbs energy of reaction for MMM | ∆rG' for R_MMM ⇌ ∆rG' forward coupling for R_MMM | cytosol | - | - | -
forward use variable for RFAMPtpp | 1000 flux forward coupling for R_RFAMPtpp → 1000 ∆rG' forward coupling for R_RFAMPtpp | cytosol | - | - | -
transformed Gibbs energy of reaction for RFAMPtpp | ∆rG' for R_RFAMPtpp ⇌ ∆rG' forward coupling for R_RFAMPtpp | cytosol | - | - | -
forward use variable for SHCHCS3 | 1000 flux forward coupling for R_SHCHCS3 → 1000 ∆rG' forward coupling for R_SHCHCS3 | cytosol | - | - | -
transformed Gibbs energy of reaction for SHCHCS3 | ∆rG' for R_SHCHCS3 ⇌ ∆rG' forward coupling for R_SHCHCS3 | cytosol | - | - | -
reverse use variable for VPAMTr | 1000 flux reverse coupling for R_VPAMTr → 1000 ∆rG' reverse coupling for R_VPAMTr + simultaneous use for R_VPAMTr | cytosol | - | - | -
transformed Gibbs energy of reaction for VPAMTr | ∆rG' for R_VPAMTr + ∆rG' reverse coupling for R_VPAMTr ⇌ ∆rG' forward coupling for R_VPAMTr | cytosol | - | - | -
forward use variable for VPAMTr | 1000 flux forward coupling for R_VPAMTr → 1000 ∆rG' forward coupling for R_VPAMTr + simultaneous use for R_VPAMTr | cytosol | - | - | -
forward use variable for ACOLIPAabctex | 1000 flux forward coupling for R_ACOLIPAabctex → 1000 ∆rG' forward coupling for R_ACOLIPAabctex | cytosol | - | - | -
transformed Gibbs energy of reaction for ACOLIPAabctex | ∆rG' for R_ACOLIPAabctex ⇌ ∆rG' forward coupling for R_ACOLIPAabctex | cytosol | - | - | -
forward use variable for PYK4 | 1000 flux forward coupling for R_PYK4 → 1000 ∆rG' forward coupling for R_PYK4 | cytosol | - | - | -
transformed Gibbs energy of reaction for PYK4 | ∆rG' for R_PYK4 ⇌ ∆rG' forward coupling for R_PYK4 | cytosol | - | - | -
forward use variable for ECA4COLIPAabctex | 1000 flux forward coupling for R_ECA4COLIPAabctex → 1000 ∆rG' forward coupling for R_ECA4COLIPAabctex | cytosol | - | - | -
transformed Gibbs energy of reaction for ECA4COLIPAabctex | ∆rG' for R_ECA4COLIPAabctex ⇌ ∆rG' forward coupling for R_ECA4COLIPAabctex | cytosol | - | - | -
forward use variable for ALAtpp | 1000 flux forward coupling for R_ALAtpp → 1000 ∆rG' forward coupling for R_ALAtpp | cytosol | - | - | -
transformed Gibbs energy of reaction for ALAtpp | ∆rG' for R_ALAtpp ⇌ ∆rG' forward coupling for R_ALAtpp | cytosol | - | - | -
reverse use variable for CH4tex | 1000 flux reverse coupling for R_CH4tex → 1000 ∆rG' reverse coupling for R_CH4tex + simultaneous use for R_CH4tex | cytosol | - | - | -
transformed Gibbs energy of reaction for CH4tex | ∆rG' for R_CH4tex + ∆rG' reverse coupling for R_CH4tex ⇌ ∆rG' forward coupling for R_CH4tex | cytosol | - | - | -
forward use variable for CH4tex | 1000 flux forward coupling for R_CH4tex → 1000 ∆rG' forward coupling for R_CH4tex + simultaneous use for R_CH4tex | cytosol | - | - | -
reverse use variable for TARTRDtex | 1000 flux reverse coupling for R_TARTRDtex → 1000 ∆rG' reverse coupling for R_TARTRDtex + simultaneous use for R_TARTRDtex | cytosol | - | - | -
transformed Gibbs energy of reaction for TARTRDtex | ∆rG' for R_TARTRDtex + ∆rG' reverse coupling for R_TARTRDtex ⇌ ∆rG' forward coupling for R_TARTRDtex | cytosol | - | - | -
forward use variable for TARTRDtex | 1000 flux forward coupling for R_TARTRDtex → 1000 ∆rG' forward coupling for R_TARTRDtex + simultaneous use for R_TARTRDtex | cytosol | - | - | -
forward use variable for 3OXCOAT | 1000 flux forward coupling for R_3OXCOAT → 1000 ∆rG' forward coupling for R_3OXCOAT | cytosol | - | - | -
transformed Gibbs energy of reaction for 3OXCOAT | ∆rG' for R_3OXCOAT ⇌ ∆rG' forward coupling for R_3OXCOAT | cytosol | - | - | -
forward use variable for BTNt2ipp | 1000 flux forward coupling for R_BTNt2ipp → 1000 ∆rG' forward coupling for R_BTNt2ipp | cytosol | - | - | -
transformed Gibbs energy of reaction for BTNt2ipp | ∆rG' for R_BTNt2ipp ⇌ ∆rG' forward coupling for R_BTNt2ipp | cytosol | - | - | -
forward use variable for URACPAH | 1000 flux forward coupling for R_URACPAH → 1000 ∆rG' forward coupling for R_URACPAH | cytosol | - | - | -
transformed Gibbs energy of reaction for URACPAH | ∆rG' for R_URACPAH ⇌ ∆rG' forward coupling for R_URACPAH | cytosol | - | - | -
reverse use variable for BTNtex | 1000 flux reverse coupling for R_BTNtex → 1000 ∆rG' reverse coupling for R_BTNtex + simultaneous use for R_BTNtex | cytosol | - | - | -
transformed Gibbs energy of reaction for BTNtex | ∆rG' for R_BTNtex + ∆rG' reverse coupling for R_BTNtex ⇌ ∆rG' forward coupling for R_BTNtex | cytosol | - | - | -
forward use variable for BTNtex | 1000 flux forward coupling for R_BTNtex → 1000 ∆rG' forward coupling for R_BTNtex + simultaneous use for R_BTNtex | cytosol | - | - | -
reverse use variable for DXYLONtpp | 1000 flux reverse coupling for R_DXYLONtpp → 1000 ∆rG' reverse coupling for R_DXYLONtpp + simultaneous use for R_DXYLONtpp | cytosol | - | - | -
transformed Gibbs energy of reaction for DXYLONtpp | ∆rG' for R_DXYLONtpp + ∆rG' reverse coupling for R_DXYLONtpp ⇌ ∆rG' forward coupling for R_DXYLONtpp | cytosol | - | - | -
forward use variable for DXYLONtpp | 1000 flux forward coupling for R_DXYLONtpp → 1000 ∆rG' forward coupling for R_DXYLONtpp + simultaneous use for R_DXYLONtpp | cytosol | - | - | -
reverse use variable for DXYLTD | 1000 flux reverse coupling for R_DXYLTD → 1000 ∆rG' reverse coupling for R_DXYLTD + simultaneous use for R_DXYLTD | cytosol | - | - | -
transformed Gibbs energy of reaction for DXYLTD | ∆rG' for R_DXYLTD + ∆rG' reverse coupling for R_DXYLTD ⇌ ∆rG' forward coupling for R_DXYLTD | cytosol | - | - | -
forward use variable for DXYLTD | 1000 flux forward coupling for R_DXYLTD → 1000 ∆rG' forward coupling for R_DXYLTD + simultaneous use for R_DXYLTD | cytosol | - | - | -
reverse use variable for 2DDARAA | 1000 flux reverse coupling for R_2DDARAA → 1000 ∆rG' reverse coupling for R_2DDARAA + simultaneous use for R_2DDARAA | cytosol | - | - | -
transformed Gibbs energy of reaction for 2DDARAA | ∆rG' for R_2DDARAA + ∆rG' reverse coupling for R_2DDARAA ⇌ ∆rG' forward coupling for R_2DDARAA | cytosol | - | - | -
forward use variable for 2DDARAA | 1000 flux forward coupling for R_2DDARAA → 1000 ∆rG' forward coupling for R_2DDARAA + simultaneous use for R_2DDARAA | cytosol | - | - | -
forward use variable for 2DGLCptspp | 1000 flux forward coupling for R_2DGLCptspp → 1000 ∆rG' forward coupling for R_2DGLCptspp | cytosol | - | - | -
transformed Gibbs energy of reaction for 2DGLCptspp | ∆rG' for R_2DGLCptspp ⇌ ∆rG' forward coupling for R_2DGLCptspp | cytosol | - | - | -
forward use variable for 2DGULRGx | 1000 flux forward coupling for R_2DGULRGx → 1000 ∆rG' forward coupling for R_2DGULRGx | cytosol | - | - | -
transformed Gibbs energy of reaction for 2DGULRGx | ∆rG' for R_2DGULRGx ⇌ ∆rG' forward coupling for R_2DGULRGx | cytosol | - | - | -
forward use variable for 2DGULRGy | 1000 flux forward coupling for R_2DGULRGy → 1000 ∆rG' forward coupling for R_2DGULRGy | cytosol | - | - | -
transformed Gibbs energy of reaction for 2DGULRGy | ∆rG' for R_2DGULRGy ⇌ ∆rG' forward coupling for R_2DGULRGy | cytosol | - | - | -
forward use variable for AP4AS | 1000 flux forward coupling for R_AP4AS → 1000 ∆rG' forward coupling for R_AP4AS | cytosol | - | - | -
transformed Gibbs energy of reaction for AP4AS | ∆rG' for R_AP4AS ⇌ ∆rG' forward coupling for R_AP4AS | cytosol | - | - | -
forward use variable for ARBTptspp | 1000 flux forward coupling for R_ARBTptspp → 1000 ∆rG' forward coupling for R_ARBTptspp | cytosol | - | - | -
transformed Gibbs energy of reaction for ARBTptspp | ∆rG' for R_ARBTptspp ⇌ ∆rG' forward coupling for R_ARBTptspp | cytosol | - | - | -
forward use variable for ARBTtex | 1000 flux forward coupling for R_ARBTtex → 1000 ∆rG' forward coupling for R_ARBTtex | cytosol | - | - | -
forward use variable for GNP | 1000 flux forward coupling for R_GNP → 1000 ∆rG' forward coupling for R_GNP | cytosol | - | - | -
transformed Gibbs energy of reaction for GNP | ∆rG' for R_GNP ⇌ ∆rG' forward coupling for R_GNP | cytosol | - | - | -
forward use variable for POAACR | 1000 flux forward coupling for R_POAACR → 1000 ∆rG' forward coupling for R_POAACR | cytosol | - | - | -
transformed Gibbs energy of reaction for POAACR | ∆rG' for R_POAACR ⇌ ∆rG' forward coupling for R_POAACR | cytosol | - | - | -
reverse use variable for PYDXtex | 1000 flux reverse coupling for R_PYDXtex → 1000 ∆rG' reverse coupling for R_PYDXtex + simultaneous use for R_PYDXtex | cytosol | - | - | -
transformed Gibbs energy of reaction for PYDXtex | ∆rG' for R_PYDXtex + ∆rG' reverse coupling for R_PYDXtex ⇌ ∆rG' forward coupling for R_PYDXtex | cytosol | - | - | -
forward use variable for PYDXtex | 1000 flux forward coupling for R_PYDXtex → 1000 ∆rG' forward coupling for R_PYDXtex + simultaneous use for R_PYDXtex | cytosol | - | - | -
forward use variable for PYDXtpp | 1000 flux forward coupling for R_PYDXtpp → 1000 ∆rG' forward coupling for R_PYDXtpp | cytosol | - | - | -
transformed Gibbs energy of reaction for PYDXtpp | ∆rG' for R_PYDXtpp ⇌ ∆rG' forward coupling for R_PYDXtpp | cytosol | - | - | -
reverse use variable for SUCASPtpp | 1000 flux reverse coupling for R_SUCASPtpp → 1000 ∆rG' reverse coupling for R_SUCASPtpp + simultaneous use for R_SUCASPtpp | cytosol | - | - | -
transformed Gibbs energy of reaction for SUCASPtpp | ∆rG' for R_SUCASPtpp + ∆rG' reverse coupling for R_SUCASPtpp ⇌ ∆rG' forward coupling for R_SUCASPtpp | cytosol | - | - | -
forward use variable for SUCASPtpp | 1000 flux forward coupling for R_SUCASPtpp → 1000 ∆rG' forward coupling for R_SUCASPtpp + simultaneous use for R_SUCASPtpp | cytosol | - | - | -
forward use variable for ACOAD1fr | 1000 flux forward coupling for R_ACOAD1fr → 1000 ∆rG' forward coupling for R_ACOAD1fr | cytosol | - | - | -
transformed Gibbs energy of reaction for ACOAD1fr | ∆rG' for R_ACOAD1fr ⇌ ∆rG' forward coupling for R_ACOAD1fr | cytosol | - | - | -
reverse use variable for SUCMALtpp | 1000 flux reverse coupling for R_SUCMALtpp → 1000 ∆rG' reverse coupling for R_SUCMALtpp + simultaneous use for R_SUCMALtpp | cytosol | - | - | -
transformed Gibbs energy of reaction for SUCMALtpp | ∆rG' for R_SUCMALtpp + ∆rG' reverse coupling for R_SUCMALtpp ⇌ ∆rG' forward coupling for R_SUCMALtpp | cytosol | - | - | -
forward use variable for SUCMALtpp | 1000 flux forward coupling for R_SUCMALtpp → 1000 ∆rG' forward coupling for R_SUCMALtpp + simultaneous use for R_SUCMALtpp | cytosol | - | - | -
reverse use variable for PYDXNtex | 1000 flux reverse coupling for R_PYDXNtex → 1000 ∆rG' reverse coupling for R_PYDXNtex + simultaneous use for R_PYDXNtex | cytosol | - | - | -
transformed Gibbs energy of reaction for PYDXNtex | ∆rG' for R_PYDXNtex + ∆rG' reverse coupling for R_PYDXNtex ⇌ ∆rG' forward coupling for R_PYDXNtex | cytosol | - | - | -
forward use variable for PYDXNtex | 1000 flux forward coupling for R_PYDXNtex → 1000 ∆rG' forward coupling for R_PYDXNtex + simultaneous use for R_PYDXNtex | cytosol | - | - | -
forward use variable for PYDXNtpp | 1000 flux forward coupling for R_PYDXNtpp → 1000 ∆rG' forward coupling for R_PYDXNtpp | cytosol | - | - | -
transformed Gibbs energy of reaction for PYDXNtpp | ∆rG' for R_PYDXNtpp ⇌ ∆rG' forward coupling for R_PYDXNtpp | cytosol | - | - | -
reverse use variable for DXYLONtex | 1000 flux reverse coupling for R_DXYLONtex → 1000 ∆rG' reverse coupling for R_DXYLONtex + simultaneous use for R_DXYLONtex | cytosol | - | - | -
transformed Gibbs energy of reaction for DXYLONtex | ∆rG' for R_DXYLONtex + ∆rG' reverse coupling for R_DXYLONtex ⇌ ∆rG' forward coupling for R_DXYLONtex | cytosol | - | - | -
forward use variable for DXYLONtex | 1000 flux forward coupling for R_DXYLONtex → 1000 ∆rG' forward coupling for R_DXYLONtex + simultaneous use for R_DXYLONtex | cytosol | - | - | -
reverse use variable for PYDAMtex | 1000 flux reverse coupling for R_PYDAMtex → 1000 ∆rG' reverse coupling for R_PYDAMtex + simultaneous use for R_PYDAMtex | cytosol | - | - | -
transformed Gibbs energy of reaction for PYDAMtex | ∆rG' for R_PYDAMtex + ∆rG' reverse coupling for R_PYDAMtex ⇌ ∆rG' forward coupling for R_PYDAMtex | cytosol | - | - | -
forward use variable for PYDAMtex | 1000 flux forward coupling for R_PYDAMtex → 1000 ∆rG' forward coupling for R_PYDAMtex + simultaneous use for R_PYDAMtex | cytosol | - | - | -
forward use variable for PYDAMtpp | 1000 flux forward coupling for R_PYDAMtpp → 1000 ∆rG' forward coupling for R_PYDAMtpp | cytosol | - | - | -
transformed Gibbs energy of reaction for PYDAMtpp | ∆rG' for R_PYDAMtpp ⇌ ∆rG' forward coupling for R_PYDAMtpp | cytosol | - | - | -
reverse use variable for PSURItex | 1000 flux reverse coupling for R_PSURItex → 1000 ∆rG' reverse coupling for R_PSURItex + simultaneous use for R_PSURItex | cytosol | - | - | -
transformed Gibbs energy of reaction for PSURItex | ∆rG' for R_PSURItex + ∆rG' reverse coupling for R_PSURItex ⇌ ∆rG' forward coupling for R_PSURItex | cytosol | - | - | -
forward use variable for PSURItex | 1000 flux forward coupling for R_PSURItex → 1000 ∆rG' forward coupling for R_PSURItex + simultaneous use for R_PSURItex | cytosol | - | - | -
forward use variable for ALR2x | 1000 flux forward coupling for R_ALR2x → 1000 ∆rG' forward coupling for R_ALR2x | cytosol | - | - | -
transformed Gibbs energy of reaction for ALR2x | ∆rG' for R_ALR2x ⇌ ∆rG' forward coupling for R_ALR2x | cytosol | - | - | -
forward use variable for OMPHHXy | 1000 flux forward coupling for R_OMPHHXy → 1000 ∆rG' forward coupling for R_OMPHHXy | cytosol | - | - | -
transformed Gibbs energy of reaction for OMPHHXy | ∆rG' for R_OMPHHXy ⇌ ∆rG' forward coupling for R_OMPHHXy | cytosol | - | - | -
forward use variable for CHLt3pp | 1000 flux forward coupling for R_CHLt3pp → 1000 ∆rG' forward coupling for R_CHLt3pp | cytosol | - | - | -
transformed Gibbs energy of reaction for CHLt3pp | ∆rG' for R_CHLt3pp ⇌ ∆rG' forward coupling for R_CHLt3pp | cytosol | - | - | -
reverse use variable for 13PPDH2 | 1000 flux reverse coupling for R_13PPDH2 → 1000 ∆rG' reverse coupling for R_13PPDH2 + simultaneous use for R_13PPDH2 | cytosol | - | - | -
transformed Gibbs energy of reaction for 13PPDH2 | ∆rG' for R_13PPDH2 + ∆rG' reverse coupling for R_13PPDH2 ⇌ ∆rG' forward coupling for R_13PPDH2 | cytosol | - | - | -
forward use variable for 13PPDH2 | 1000 flux forward coupling for R_13PPDH2 → 1000 ∆rG' forward coupling for R_13PPDH2 + simultaneous use for R_13PPDH2 | cytosol | - | - | -
forward use variable for TARTt2_3pp | 1000 flux forward coupling for R_TARTt2_3pp → 1000 ∆rG' forward coupling for R_TARTt2_3pp | cytosol | - | - | -
transformed Gibbs energy of reaction for TARTt2_3pp | ∆rG' for R_TARTt2_3pp ⇌ ∆rG' forward coupling for R_TARTt2_3pp | cytosol | - | - | -
reverse use variable for SUCTARTtpp | 1000 flux reverse coupling for R_SUCTARTtpp → 1000 ∆rG' reverse coupling for R_SUCTARTtpp + simultaneous use for R_SUCTARTtpp | cytosol | - | - | -
transformed Gibbs energy of reaction for SUCTARTtpp | ∆rG' for R_SUCTARTtpp + ∆rG' reverse coupling for R_SUCTARTtpp ⇌ ∆rG' forward coupling for R_SUCTARTtpp | cytosol | - | - | -
forward use variable for SUCTARTtpp | 1000 flux forward coupling for R_SUCTARTtpp → 1000 ∆rG' forward coupling for R_SUCTARTtpp + simultaneous use for R_SUCTARTtpp | cytosol | - | - | -
forward use variable for APCS | 1000 flux forward coupling for R_APCS → 1000 ∆rG' forward coupling for R_APCS | cytosol | - | - | -
transformed Gibbs energy of reaction for APCS | ∆rG' for R_APCS ⇌ ∆rG' forward coupling for R_APCS | cytosol | - | - | -
forward use variable for CHTBSptspp | 1000 flux forward coupling for R_CHTBSptspp → 1000 ∆rG' forward coupling for R_CHTBSptspp | cytosol | - | - | -
transformed Gibbs energy of reaction for CHTBSptspp | ∆rG' for R_CHTBSptspp ⇌ ∆rG' forward coupling for R_CHTBSptspp | cytosol | - | - | -
forward use variable for GLYBt3pp | 1000 flux forward coupling for R_GLYBt3pp → 1000 ∆rG' forward coupling for R_GLYBt3pp | cytosol | - | - | -
transformed Gibbs energy of reaction for GLYBt3pp | ∆rG' for R_GLYBt3pp ⇌ ∆rG' forward coupling for R_GLYBt3pp | cytosol | - | - | -
forward use variable for AI2tpp | 1000 flux forward coupling for R_AI2tpp → 1000 ∆rG' forward coupling for R_AI2tpp | cytosol | - | - | -
transformed Gibbs energy of reaction for AI2tpp | ∆rG' for R_AI2tpp ⇌ ∆rG' forward coupling for R_AI2tpp | cytosol | - | - | -
reverse use variable for CHTBStex | 1000 flux reverse coupling for R_CHTBStex → 1000 ∆rG' reverse coupling for R_CHTBStex + simultaneous use for R_CHTBStex | cytosol | - | - | -
transformed Gibbs energy of reaction for CHTBStex | ∆rG' for R_CHTBStex + ∆rG' reverse coupling for R_CHTBStex ⇌ ∆rG' forward coupling for R_CHTBStex | cytosol | - | - | -
forward use variable for CHTBStex | 1000 flux forward coupling for R_CHTBStex → 1000 ∆rG' forward coupling for R_CHTBStex + simultaneous use for R_CHTBStex | cytosol | - | - | -
forward use variable for TRPtipp | 1000 flux forward coupling for R_TRPtipp → 1000 ∆rG' forward coupling for R_TRPtipp | cytosol | - | - | -
transformed Gibbs energy of reaction for TRPtipp | ∆rG' for R_TRPtipp ⇌ ∆rG' forward coupling for R_TRPtipp | cytosol | - | - | -
forward use variable for TYRtipp | 1000 flux forward coupling for R_TYRtipp → 1000 ∆rG' forward coupling for R_TYRtipp | cytosol | - | - | -
transformed Gibbs energy of reaction for TYRtipp | ∆rG' for R_TYRtipp ⇌ ∆rG' forward coupling for R_TYRtipp | cytosol | - | - | -
forward use variable for ThDPAT | 1000 flux forward coupling for R_ThDPAT → 1000 ∆rG' forward coupling for R_ThDPAT | cytosol | - | - | -
transformed Gibbs energy of reaction for ThDPAT | ∆rG' for R_ThDPAT ⇌ ∆rG' forward coupling for R_ThDPAT | cytosol | - | - | -
reverse use variable for GHBDHx | 1000 flux reverse coupling for R_GHBDHx → 1000 ∆rG' reverse coupling for R_GHBDHx + simultaneous use for R_GHBDHx | cytosol | - | - | -
transformed Gibbs energy of reaction for GHBDHx | ∆rG' for R_GHBDHx + ∆rG' reverse coupling for R_GHBDHx ⇌ ∆rG' forward coupling for R_GHBDHx | cytosol | - | - | -
forward use variable for GHBDHx | 1000 flux forward coupling for R_GHBDHx → 1000 ∆rG' forward coupling for R_GHBDHx + simultaneous use for R_GHBDHx | cytosol | - | - | -
reverse use variable for APPLDHr | 1000 flux reverse coupling for R_APPLDHr → 1000 ∆rG' reverse coupling for R_APPLDHr + simultaneous use for R_APPLDHr | cytosol | - | - | -
transformed Gibbs energy of reaction for APPLDHr | ∆rG' for R_APPLDHr + ∆rG' reverse coupling for R_APPLDHr ⇌ ∆rG' forward coupling for R_APPLDHr | cytosol | - | - | -
forward use variable for APPLDHr | 1000 flux forward coupling for R_APPLDHr → 1000 ∆rG' forward coupling for R_APPLDHr + simultaneous use for R_APPLDHr | cytosol | - | - | -
forward use variable for SPMDt3pp | 1000 flux forward coupling for R_SPMDt3pp → 1000 ∆rG' forward coupling for R_SPMDt3pp | cytosol | - | - | -
transformed Gibbs energy of reaction for SPMDt3pp | ∆rG' for R_SPMDt3pp ⇌ ∆rG' forward coupling for R_SPMDt3pp | cytosol | - | - | -
reverse use variable for FMNtex | 1000 flux reverse coupling for R_FMNtex → 1000 ∆rG' reverse coupling for R_FMNtex + simultaneous use for R_FMNtex | cytosol | - | - | -
transformed Gibbs energy of reaction for FMNtex | ∆rG' for R_FMNtex + ∆rG' reverse coupling for R_FMNtex ⇌ ∆rG' forward coupling for R_FMNtex | cytosol | - | - | -
forward use variable for FMNtex | 1000 flux forward coupling for R_FMNtex → 1000 ∆rG' forward coupling for R_FMNtex + simultaneous use for R_FMNtex | cytosol | - | - | -
forward use variable for APH141 | 1000 flux forward coupling for R_APH141 → 1000 ∆rG' forward coupling for R_APH141 | cytosol | - | - | -
transformed Gibbs energy of reaction for APH141 | ∆rG' for R_APH141 ⇌ ∆rG' forward coupling for R_APH141 | cytosol | - | - | -
forward use variable for PHEtipp | 1000 flux forward coupling for R_PHEtipp → 1000 ∆rG' forward coupling for R_PHEtipp | cytosol | - | - | -
transformed Gibbs energy of reaction for PHEtipp | ∆rG' for R_PHEtipp ⇌ ∆rG' forward coupling for R_PHEtipp | cytosol | - | - | -
forward use variable for G2PP | 1000 flux forward coupling for R_G2PP → 1000 ∆rG' forward coupling for R_G2PP | cytosol | - | - | -
transformed Gibbs energy of reaction for G2PP | ∆rG' for R_G2PP ⇌ ∆rG' forward coupling for R_G2PP | cytosol | - | - | -
forward use variable for MALt3pp | 1000 flux forward coupling for R_MALt3pp → 1000 ∆rG' forward coupling for R_MALt3pp | cytosol | - | - | -
transformed Gibbs energy of reaction for MALt3pp | ∆rG' for R_MALt3pp ⇌ ∆rG' forward coupling for R_MALt3pp | cytosol | - | - | -
forward use variable for CITt3pp | 1000 flux forward coupling for R_CITt3pp → 1000 ∆rG' forward coupling for R_CITt3pp | cytosol | - | - | -
transformed Gibbs energy of reaction for CITt3pp | ∆rG' for R_CITt3pp ⇌ ∆rG' forward coupling for R_CITt3pp | cytosol | - | - | -
forward use variable for APH161 | 1000 flux forward coupling for R_APH161 → 1000 ∆rG' forward coupling for R_APH161 | cytosol | - | - | -
transformed Gibbs energy of reaction for APH161 | ∆rG' for R_APH161 ⇌ ∆rG' forward coupling for R_APH161 | cytosol | - | - | -
reverse use variable for DHNPA2r | 1000 flux reverse coupling for R_DHNPA2r → 1000 ∆rG' reverse coupling for R_DHNPA2r + simultaneous use for R_DHNPA2r | cytosol | - | - | -
transformed Gibbs energy of reaction for DHNPA2r | ∆rG' for R_DHNPA2r + ∆rG' reverse coupling for R_DHNPA2r ⇌ ∆rG' forward coupling for R_DHNPA2r | cytosol | - | - | -
forward use variable for DHNPA2r | 1000 flux forward coupling for R_DHNPA2r → 1000 ∆rG' forward coupling for R_DHNPA2r + simultaneous use for R_DHNPA2r | cytosol | - | - | -
reverse use variable for QUIN2tpp | 1000 flux reverse coupling for R_QUIN2tpp → 1000 ∆rG' reverse coupling for R_QUIN2tpp + simultaneous use for R_QUIN2tpp | cytosol | - | - | -
transformed Gibbs energy of reaction for QUIN2tpp | ∆rG' for R_QUIN2tpp + ∆rG' reverse coupling for R_QUIN2tpp ⇌ ∆rG' forward coupling for R_QUIN2tpp | cytosol | - | - | -
forward use variable for QUIN2tpp | 1000 flux forward coupling for R_QUIN2tpp → 1000 ∆rG' forward coupling for R_QUIN2tpp + simultaneous use for R_QUIN2tpp | cytosol | - | - | -
forward use variable for GLYC2Pabcpp | 1000 flux forward coupling for R_GLYC2Pabcpp → 1000 ∆rG' forward coupling for R_GLYC2Pabcpp | cytosol | - | - | -
transformed Gibbs energy of reaction for GLYC2Pabcpp | ∆rG' for R_GLYC2Pabcpp ⇌ ∆rG' forward coupling for R_GLYC2Pabcpp | cytosol | - | - | -
reverse use variable for CRNDtex | 1000 flux reverse coupling for R_CRNDtex → 1000 ∆rG' reverse coupling for R_CRNDtex + simultaneous use for R_CRNDtex | cytosol | - | - | -
transformed Gibbs energy of reaction for CRNDtex | ∆rG' for R_CRNDtex + ∆rG' reverse coupling for R_CRNDtex ⇌ ∆rG' forward coupling for R_CRNDtex | cytosol | - | - | -
forward use variable for CRNDtex | 1000 flux forward coupling for R_CRNDtex → 1000 ∆rG' forward coupling for R_CRNDtex + simultaneous use for R_CRNDtex | cytosol | - | - | -
forward use variable for SHGO | 1000 flux forward coupling for R_SHGO → 1000 ∆rG' forward coupling for R_SHGO | cytosol | - | - | -
transformed Gibbs energy of reaction for SHGO | ∆rG' for R_SHGO ⇌ ∆rG' forward coupling for R_SHGO | cytosol | - | - | -
reverse use variable for CLBtex | 1000 flux reverse coupling for R_CLBtex → 1000 ∆rG' reverse coupling for R_CLBtex + simultaneous use for R_CLBtex | cytosol | - | - | -
transformed Gibbs energy of reaction for CLBtex | ∆rG' for R_CLBtex + ∆rG' reverse coupling for R_CLBtex ⇌ ∆rG' forward coupling for R_CLBtex | cytosol | - | - | -
forward use variable for CLBtex | 1000 flux forward coupling for R_CLBtex → 1000 ∆rG' forward coupling for R_CLBtex + simultaneous use for R_CLBtex | cytosol | - | - | -
reverse use variable for ACOXT | 1000 flux reverse coupling for R_ACOXT → 1000 ∆rG' reverse coupling for R_ACOXT + simultaneous use for R_ACOXT | cytosol | - | - | -
transformed Gibbs energy of reaction for ACOXT | ∆rG' for R_ACOXT + ∆rG' reverse coupling for R_ACOXT ⇌ ∆rG' forward coupling for R_ACOXT | cytosol | - | - | -
forward use variable for ACOXT | 1000 flux forward coupling for R_ACOXT → 1000 ∆rG' forward coupling for R_ACOXT + simultaneous use for R_ACOXT | cytosol | - | - | -
forward use variable for CHOLATEtpp | 1000 flux forward coupling for R_CHOLATEtpp → 1000 ∆rG' forward coupling for R_CHOLATEtpp | cytosol | - | - | -
forward use variable for APH180 | 1000 flux forward coupling for R_APH180 → 1000 ∆rG' forward coupling for R_APH180 | cytosol | - | - | -
transformed Gibbs energy of reaction for APH180 | ∆rG' for R_APH180 ⇌ ∆rG' forward coupling for R_APH180 | cytosol | - | - | -
forward use variable for PACOAT | 1000 flux forward coupling for R_PACOAT → 1000 ∆rG' forward coupling for R_PACOAT | cytosol | - | - | -
transformed Gibbs energy of reaction for PACOAT | ∆rG' for R_PACOAT ⇌ ∆rG' forward coupling for R_PACOAT | cytosol | - | - | -
forward use variable for CYSItpp | 1000 flux forward coupling for R_CYSItpp → 1000 ∆rG' forward coupling for R_CYSItpp | cytosol | - | - | -
forward use variable for PYK2 | 1000 flux forward coupling for R_PYK2 → 1000 ∆rG' forward coupling for R_PYK2 | cytosol | - | - | -